One subsystem of Muricauda_eckloniae (AuReMe/HoloInteract), a genome-scale metabolic model of an organism or community that the file does not name: 4 reactions and 4 genes.
The model file names no subsystems; reactions are grouped by the subsystem or pathway that their identifiers have in BiGG, VMH, KEGG or MetaCyc, so a group may be only a fragment of its pathway.

- H+ + sulfate + ATP → adenosine 5'-phosphosulfate + diphosphate in the cytosol. ATP:sulfate adenylyltransferase, encoded by (BSI__Clin_U_DA1__k141_114303_136) or (BSI__Clin_U_DA1__k141_114303_135).
- adenosine 5'-phosphosulfate + ATP → H+ + 3'-phosphoadenylyl-sulfate + ADP in the cytosol. ATP:adenylylsulfate 3'-phosphotransferase, encoded by BSI__Clin_U_DA1__k141_114303_135.
- 3'-phosphoadenylyl-sulfate + a reduced thioredoxin → adenosine 3',5'-bisphosphate + sulfite + an oxidized thioredoxin + 2 H+ in the cytosol. 1.8.4.8-RXN, encoded by BSI__Clin_U_DA1__k141_114303_137.
- sulfite + 6 a reduced ferredoxin [iron-sulfur] cluster + 8 H+ → hydrogen sulfide + 6 an oxidized ferredoxin [iron-sulfur] cluster + 3 H2O in the cytosol. SULFITE-REDUCTASE-FERREDOXIN-RXN, encoded by BSI__Clin_U_DA1__k141_114303_134.

Genes: BSI__Clin_U_DA1__k141_114303_134, BSI__Clin_U_DA1__k141_114303_135, BSI__Clin_U_DA1__k141_114303_136, BSI__Clin_U_DA1__k141_114303_137

Subsystem: PWY1ZNC-1